Membrane Lipid Metabolism in an organism or community that the file does not name
Subsystem of R_gnavus (behzadk/ParaGEM), a genome-scale metabolic model of an organism or community that the file does not name. It holds 8 reactions and 4 genes.
The model file names no subsystems; reactions are grouped by the subsystem or pathway that their identifiers have in BiGG, VMH, KEGG or MetaCyc, so a group may be only a fragment of its pathway.

- Acetyl-CoA + ATP + Bicarbonate -> ADP + H+ + Malonyl-CoA + Phosphate in the cytosol. Acetyl-CoA carboxylase (EC 6.4.1.2), no gene assigned.
- Acyl carrier protein + Malonyl-CoA <-> CoA + Malonyl-[acyl-carrier protein] in the cytosol. Malonyl-CoA-ACP transacylase (EC 2.3.1.86), encoded by EDN76812_1 and EDN78343_1.
- Acetyl-ACP + H+ + Malonyl-[acyl-carrier protein] -> Acyl carrier protein + Acetoacetyl-ACP + CO2 in the cytosol. Beta-ketoacyl-ACP synthase (EC 2.3.1.86), encoded by EDN78340_1 or EDN78345_1.
- Acyl carrier protein + Acetyl-CoA <-> Acetyl-ACP + CoA in the cytosol. Acetyl-CoA ACP transacylase (EC 2.3.1.86), encoded by EDN78340_1 or (EDN76812_1 and EDN78340_1).
- Acetyl-CoA + H+ + Malonyl-[acyl-carrier protein] -> Acetoacetyl-ACP + CO2 + CoA in the cytosol. Beta-ketoacyl-ACP synthase (2) (EC 2.3.1.180), encoded by EDN78340_1.
- H+ + Malonyl-[acyl-carrier protein] -> Acetyl-ACP + CO2 in the cytosol. Malonyl-ACP decarboxylase (EC 4.1.1.87), encoded by EDN78340_1.
- FAD + Stearoyl-CoA (n-C18:0CoA) <-> FADH2 + Trans-Octadec-2-enoyl-CoA in the cytosol. Acyl-CoA dehydrogenase (octadecanoyl-CoA), no gene assigned.
- Octadecenoyl-CoA (n-C18:1CoA) <-> Trans-Octadec-2-enoyl-CoA in the cytosol. 3-cis-2-trans-enoyl-CoA isomerase (EC 5.3.3.8), no gene assigned.

Genes: EDN78340_1, EDN76812_1, EDN78345_1, EDN78343_1